Limosilactobacillus_mucosae_MAG_02__testmultiplegenomes.RAST.fbamodel (TheMEMOLab/SalmonMicrobialGenomeAtlas_SMGA): Fatty acid elongation
Organism: Limosilactobacillus mucosae
7 reactions and 2 genes.
The model file names no subsystems; reactions are grouped by the subsystem or pathway that their identifiers have in BiGG, VMH, KEGG or MetaCyc, so a group may be only a fragment of its pathway.

1. (S)-Hydroxyhexanoyl-CoA:NAD+ oxidoreductase (rxn03249_c0), EC 1.1.1.211, 1.1.1.35
   NAD + (S)-Hydroxyhexanoyl-CoA <=> NADH + H+ + 3-Oxohexanoyl-CoA  (cytosol_0)
   Genes: Limosilactobacillus_mucosae_MAG_02__testmultiplegenomes.RAST.CDS.141

2. butanoyl CoA acetyl CoA C butanoyltransferase (rxn00874_c0), EC 2.3.1.16, 2.3.1.9
   Acetyl-CoA + Butyryl-CoA <=> CoA + 3-Oxohexanoyl-CoA  (cytosol_0)
   Genes: Limosilactobacillus_mucosae_MAG_02__testmultiplegenomes.RAST.CDS.81 or Limosilactobacillus_mucosae_MAG_02__testmultiplegenomes.RAST.CDS.81

3. Hexanoyl-CoA:acetyl-CoA C-acyltransferase (rxn03248_c0), EC 2.3.1.16
   Acetyl-CoA + Hexanoyl-CoA <=> CoA + 3-Oxooctanoyl-CoA  (cytosol_0)
   Genes: Limosilactobacillus_mucosae_MAG_02__testmultiplegenomes.RAST.CDS.81

4. Octanoyl-CoA:acetyl-CoA C-acyltransferase (rxn02680_c0), EC 2.3.1.16
   Acetyl-CoA + Octanoyl-CoA <=> CoA + 3-Oxodecanoyl-CoA  (cytosol_0)
   Genes: Limosilactobacillus_mucosae_MAG_02__testmultiplegenomes.RAST.CDS.81 or Limosilactobacillus_mucosae_MAG_02__testmultiplegenomes.RAST.CDS.81

5. myristoyl-CoA:acetylCoA C-myristoyltransferase (rxn02804_c0), EC 2.3.1.155, 2.3.1.16
   Acetyl-CoA + Myristoyl-CoA <=> CoA + 3-Oxopalmitoyl-CoA  (cytosol_0)
   Genes: Limosilactobacillus_mucosae_MAG_02__testmultiplegenomes.RAST.CDS.81

6. Decanoyl-CoA:acetyl-CoA C-acyltransferase (rxn03243_c0), EC 2.3.1.16
   Acetyl-CoA + Decanoyl-CoA <=> CoA + 3-Oxododecanoyl-CoA  (cytosol_0)
   Genes: Limosilactobacillus_mucosae_MAG_02__testmultiplegenomes.RAST.CDS.81 or Limosilactobacillus_mucosae_MAG_02__testmultiplegenomes.RAST.CDS.81

7. Lauroyl-CoA:acetyl-CoA C-acyltransferase (rxn06510_c0), EC 2.3.1.16
   Acetyl-CoA + Lauroyl-CoA <=> CoA + 3-Oxotetradecanoyl-CoA  (cytosol_0)
   Genes: Limosilactobacillus_mucosae_MAG_02__testmultiplegenomes.RAST.CDS.81 or Limosilactobacillus_mucosae_MAG_02__testmultiplegenomes.RAST.CDS.81